BiGG (Jingyi-Cai/OptME): Lysine metabolism
Organism: an organism or community that the file does not name
54 reactions.
The model file names no subsystems; reactions are grouped by the subsystem or pathway that their identifiers have in BiGG, VMH, KEGG or MetaCyc, so a group may be only a fragment of its pathway.

reaction | equation | compartment | EC | gene rule | PMID
Glycine hydroxymethyltransferase, mitochondrial | 3-Hydroxy-N6,N6,N6-trimethyl-L-lysine + H+ → 4-Trimethylammoniobutanal + Glycine | mitochondrion | 4.1.2.- | - | -
Histone-lysine N-methyltransferase, nuclear | S-Adenosyl-L-methionine + Peptidyl-L-lysine → Histone N6-methyl-L-lysine + S-Adenosyl-L-homocysteine | nucleus | - | - | -
Histone-lysine N-methyltransferase, nuclear | Histone N6-methyl-L-lysine + S-Adenosyl-L-methionine → Protein N6,N6-dimethyl-L-lysine + S-Adenosyl-L-homocysteine | nucleus | - | - | -
Histone-lysine N-methyltransferase, nuclear | Protein N6,N6-dimethyl-L-lysine + S-Adenosyl-L-methionine → Protein N6,N6,N6-trimethyl-L-lysine + S-Adenosyl-L-homocysteine | nucleus | 2.1.1.60 | - | -
Saccharopine dehydrogenase (NADP, L-lysine forming), mitochondrial | 2-Oxoglutarate + H+ + L-Lysine + NADPH → H2O + NADP+ + L Saccharopine | mitochondrion | 1.5.1.8 | - | -
N6-(L-1,3-Dicarboxypropyl)-L-lysine:NAD+ oxidoreductase; N6-(L-1,3-Dicarboxypropyl)-L-lysine:NAD+ oxidoreductase (L-glutamate-forming) Lysine degradation EC:1.5.1.9 | H2O + NAD+ + L Saccharopine → L 2 Aminoadipate 6 semialdehyde + L-Glutamate + H+ + NADH | mitochondrion | 1.5.1.9 | - | -
L-aminoadipate-semialdehyde dehydrogenase (NADH), mitochondrial | L 2 Aminoadipate 6 semialdehyde + H2O + NAD+ → L 2 Aminoadipate + 2 H+ + NADH | mitochondrion | 1.2.1.31 | - | -
L-2-aminoadipate shuttle (cytosol/mitochondria) | L 2 Aminoadipate [cytosol] + 2-Oxoglutarate [mitochondrion] ⇌ L 2 Aminoadipate [mitochondrion] + 2-Oxoglutarate [cytosol] | several | - | - | -
L-2-Aminoadipate:2-oxoglutarate aminotransferase Lysine biosynthesis / Lysine degradation EC:2.6.1.39 | L 2 Aminoadipate + 2-Oxoglutarate ⇌ 2 Oxoadipate + L-Glutamate | mitochondrion | 2.6.1.39 | - | -
2-Oxoadipate:lipoamde 2-oxidoreductase(decarboxylating and acceptor-succinylating) (mitochondria) | 2 Oxoadipate + CoA + NAD+ → CO2 + Glutaryl-CoA mitochondria + NADH | mitochondrion | 1.2.1.52, 1.2.4.2, 1.8.1.4 | - | -
Acyl Coenzyme A Dehydrogenase for Glutaryl Coenzyme A, Forming Trans-Delta-2-Glutaryl Coenzyme A | FAD + Glutaryl-CoA mitochondria → FADH2 + Trans-Delta-2-Glutaryl Coenzyme A | mitochondrion | - | - | -
Acyl Coenzyme A Dehydrogenase for Glutaryl Coenzyme A, Forming 3-Hydroxy-Glutaryl Coenzyme A | H2O + Trans-Delta-2-Glutaryl Coenzyme A → 3-Hydroxy-Glutaryl Coenzyme A | mitochondrion | - | - | -
Formation of 3-Hydroxy-Glutarate | 3-Hydroxy-Glutaryl Coenzyme A + H2O → 3-Hydroxy-Glutarate + CoA + H+ | mitochondrion | - | - | -
Formation of Glutaconyl Coenzyme A | FAD + Glutaryl-CoA mitochondria → FADH2 + Glutaconyl Coenzyme A | mitochondrion | - | - | -
Formation of Glutaconic Acid | Glutaconyl Coenzyme A + H2O → CoA + Glutaconate + H+ | mitochondrion | - | - | -
Saccharopine dehydrogenase (NAD, L-glutamate forming), mitochondrial | H2O + NADP+ + L Saccharopine ⇌ L 2 Aminoadipate 6 semialdehyde + L-Glutamate + H+ + NADPH | mitochondrion | 1.5.1.10, 1.5.1.9 | - | -
2 aminoadipate transaminase | 2 Oxoadipate + L-Glutamate ⇌ L 2 Aminoadipate + 2-Oxoglutarate | cytosol | 2.6.1.39 | - | -
D Lysine2 oxoglutarate aminotransferase | 2-Oxoglutarate + D-Lysine ⇌ 6-Amino-2-oxohexanoate + D-Glutamate | cytosol | - | - | -
D Lysinepyruvate aminotransferase | D-Lysine + Pyruvate ⇌ 6-Amino-2-oxohexanoate + D-Alanine | cytosol | - | - | -
PPD2CSPp spontaneous cyclization reaction | 6-Amino-2-oxohexanoate → Delta1-Piperideine-2-carboxylate + H2O | cytosol | - | - | -
L PipecolateNADP 2 oxidoreductase | Delta1-Piperideine-2-carboxylate + H+ + NADPH → L-pipecolic acid; piperidine-2-carboxylic acid + NADP+ | cytosol | 1.5.1.1, 1.5.1.21, 1.5.1.25 | - | -
L Pipecolateoxygen 1 6 oxidoreductase | L-pipecolic acid; piperidine-2-carboxylic acid + O2 → Hydrogen peroxide + H+ + 2,3,4,5-Tetrahydropyridine-2-carboxylate | cytosol | 1.5.3.7 | - | -
AAPSAS | H2O + H+ + 2,3,4,5-Tetrahydropyridine-2-carboxylate ⇌ L 2 Aminoadipate 6 semialdehyde | cytosol | 1.2.1.31, 1.4.1.18 | - | -
L-aminoadipate-semialdehyde dehydrogenase (NADH) | L 2 Aminoadipate 6 semialdehyde + H2O + NAD+ → L 2 Aminoadipate + 2 H+ + NADH | cytosol | 1.2.1.31 | - | -
Procollagen-lysine 1, 2-oxoglutarate 5-dioxygenase | 2-Oxoglutarate + O2 + Procollagen L-lysine → CO2 + Procollagen 5-hydroxy-L-lysine + Succinate | cytosol | 1.14.11.4 | - | -
5-aminopentanoate:2-oxoglutarate aminotransferase | 5-Aminopentanoate + 2-Oxoglutarate ⇌ L-Glutamate + 5-Oxopentanoate | cytosol | 2.6.1.48 | - | -
Glutarate-semialdehyde:NAD+ oxidoreductase | H2O + NAD+ + 5-Oxopentanoate ⇌ Glutarate + 2 H+ + NADH | cytosol | 1.2.1.20 | - | -
Glutaryl-CoA synthetase | ATP + CoA + Glutarate → ADP + Glutaryl-CoA mitochondria + Phosphate | cytosol | 6.2.1.6 | - | -
Glutaryl-CoA dehydrogenase (citosol) | FAD + Glutaryl-CoA mitochondria + H+ → Crotonoyl-CoA + CO2 + FADH2 | cytosol | 1.3.8.6, 1.3.99.7 | - | -
Glutarate hydroxylase | 2-Oxoglutarate + Glutarate + O2 → (S)-2-Hydroxyglutarate + CO2 + Succinate | cytosol | - | - | -
Cadaverine aminotranferase | 1,5-Diaminopentane + 2-Oxoglutarate → L-Glutamate + H2O + H+ + Piperideine | cytosol | - | - | -
Piperideine dehydrogenase | 2 H2O + NAD+ + Piperideine → 5-Aminopentanoate + H+ + NADH | cytosol | 1.5.1 | - | -
4-Trimethylammoniobutanoate,2-oxoglutarate:oxygen oxidoreductase (3-hydroxylating) | 4-Trimethylammoniobutanoate + 2-Oxoglutarate + O2 → CO2 + L-Carnitine + Succinate | cytosol | 1.14.11.1 | - | -
Trimethyllysine dioxygenase | 2-Oxoglutarate + O2 + N6,N6,N6-Trimethyl-L-lysine → 3-Hydroxy-N6,N6,N6-trimethyl-L-lysine + CO2 + Succinate | cytosol | 1.14.11.8 | - | -
Glycine hydroxymethyltransferase | 3-Hydroxy-N6,N6,N6-trimethyl-L-lysine + H+ → 4-Trimethylammoniobutanal + Glycine | cytosol | 4.1.2.- | - | -
4-trimethylaminobutyraldehyde dehydrogenase | 4-Trimethylammoniobutanal + H2O + NAD+ → 4-Trimethylammoniobutanoate + 2 H+ + NADH | cytosol | 1.2.1.47 | - | -
Hydrolysis of Acetyl-Lysine | Acetyl-L-Lysine + H2O → Acetate + L-Lysine | cytosol | - | - | -
Lysine oxygenase | L-Lysine + O2 → 5-Aminopentanamide + CO2 + H2O + H+ | cytosol | 1.13.12.2 | - | -
APENTAMAH | 5-Aminopentanamide + H2O → 5-Aminopentanoate + Ammonia | cytosol | 3.5.1.30 | - | -
5 aminopentanamide amidohydrolase | 5-Aminopentanamide + H2O + H+ → 5-Aminopentanoate + Ammonium | cytosol | - | - | -
Lysine racemase | L-Lysine ⇌ D-Lysine | cytosol | 5.1.1.5, 5.1.1.9 | - | -
D Amino acid dehydrogenase | FAD + H2O + D-Lysine → 6-Amino-2-oxohexanoate + FADH2 + Ammonium | cytosol | - | - | -
Formation of Homocitrulline | Carbamoyl phosphate + L-Lysine ⇌ H+ + Homocitrulline + Phosphate | cytosol | - | - | -
Acetylation of Lysine | Acetyl-CoA + L-Lysine → Acetyl-L-Lysine + CoA + H+ | mitochondrion | - | - | -
2 Oxoadipatelipoamde 2 oxidoreductase decarboxylating and acceptor succinylating | 2 Oxoadipate + H+ + Lipoamide → S-Glutaryldihydrolipoamide + CO2 | cytosol | 1.2.4.2 | - | -
Glutaryl CoAdihydrolipoamide S succinyltransferase | S-Glutaryldihydrolipoamide + CoA → Dihydrolipoamide + Glutaryl-CoA mitochondria | cytosol | 2.3.1.61 | - | -
L-lysine oxidase, peroxisomal | H2O + L-Lysine + O2 → 6-Amino-2-oxohexanoate + Hydrogen peroxide + Ammonium | peroxisome | 1.4.3.14 | - | -
PPD2CSPp | 6-Amino-2-oxohexanoate → Delta1-Piperideine-2-carboxylate + H2O | peroxisome | - | - | -
Delta1-piperideine-2-carboxylate reductase, perixosomal | Delta1-Piperideine-2-carboxylate + H+ + NADH → L-pipecolic acid; piperidine-2-carboxylic acid + NAD+ | peroxisome | 1.5.1.1, 1.5.1.21 | - | -
L-pipecolate oxidase, peroxisomal | L-pipecolic acid; piperidine-2-carboxylic acid + O2 → Hydrogen peroxide + H+ + 2,3,4,5-Tetrahydropyridine-2-carboxylate | peroxisome | 1.5.3.7 | - | -
Hydroxylysine kinase | GTP + Erythro-5-hydroxy-L-lysine → GDP + H+ + 5-Phosphonooxy-L-lysine | cytosol | 2.7.1.81 | - | -
5-phosphonooxy-L-lysine phosphate-lyase | H2O + 5-Phosphonooxy-L-lysine → L 2 Aminoadipate 6 semialdehyde + Ammonium + Phosphate | cytosol | 4, 4.2.3.134 | - | -
Hydroxylation of 2-Oxoadipate | 2 Oxoadipate + H+ + NADH ⇌ 2-Hydroxyadipic Acid + NAD+ | cytosol | - | - | -
S-Adenosyl-L-Methionine:Cytochrome-C-L-Lysine N6-Methyltransferase | Protein N6,N6-dimethyl-L-lysine + S-Adenosyl-L-methionine → Protein N6,N6,N6-trimethyl-L-lysine + S-Adenosyl-L-homocysteine | cytosol | - | - | -